Cecum.out.p_ctg.gfa.seq.fa.len.linear.fa.bin.684 (ParkinsonLab/ChickenGIT_modeling): methylaspartate cycle
Organism: an organism or community that the file does not name
8 reactions and 2 genes.

reaction | equation | compartment | EC | gene rule | PMID
rxn00182_c0: L-Glutamate:NAD+ oxidoreductase (deaminating) | H2O + NAD + L-Glutamate <-> H+ + NADH + NH3 + 2-Oxoglutarate | cytosol | 1.4.1.3 | sequence_1_35137_36459 | -
rxn00198_c0: Isocitrate:NADP+ oxidoreductase (decarboxylating) | NADP + Isocitrate -> CO2 + NADPH + 2-Oxoglutarate | cytosol | 1.1.1.42 | sequence_3_129110_127920 | -
rxn01387_c0: Isocitrate:NADP+ oxidoreductase (decarboxylating) | NADP + Isocitrate <-> H+ + NADPH + Oxalosuccinate | cytosol | 1.1.1.42 | sequence_3_129110_127920 | -
rxn00199_c0: oxalosuccinate carboxy-lyase (2-oxoglutarate-forming) | H+ + Oxalosuccinate -> CO2 + 2-Oxoglutarate | cytosol | 1.1.1.42 | sequence_3_129110_127920 | -
rxn15278_c0: Isocitrate:NADP+ oxidoreductase | NADP + D-threo-Isocitric acid <-> H+ + NADPH + Oxalosuccinate | cytosol | 1.1.1.42 | sequence_3_129110_127920 | -
rxn15279_c0: Isocitrate:NADP+ oxidoreductase | NADP + D-erythro-Isocitric acid <-> H+ + NADPH + Oxalosuccinate | cytosol | 1.1.1.42 | sequence_3_129110_127920 | -
rxn15022_c0: Isocitrate:NADP+ oxidoreductase (decarboxylating) | NADP + D-threo-Isocitric acid -> CO2 + NADPH + 2-Oxoglutarate | cytosol | 1.1.1.42 | sequence_3_129110_127920 | -
rxn15023_c0: Isocitrate:NADP+ oxidoreductase (decarboxylating) | NADP + D-erythro-Isocitric acid -> CO2 + NADPH + 2-Oxoglutarate | cytosol | 1.1.1.42 | sequence_3_129110_127920 | -

Genes: sequence_1_35137_36459, sequence_3_129110_127920